One subsystem of E. coli iJR904 (bioasp/meneco-pp), a genome-scale metabolic model of an organism or community that the file does not name: 24 reactions.
The model file names no subsystems; reactions are grouped by the subsystem or pathway that their identifiers have in BiGG, VMH, KEGG or MetaCyc, so a group may be only a fragment of its pathway.

reaction | equation | compartment | EC | gene rule | PMID
1,4-alpha-D-glucan transport via diffusion (extracellular to periplasm) irreversible | 1,4-alpha-D-glucan [extraorganism] → 1,4-alpha-D-glucan [periplasm] | several | 2.4.1.161 | - | -
N-acetylneuraminate transport via diffusion (extracellular to periplasm) | N-Acetylneuraminate [extraorganism] ⇌ N-Acetylneuraminate [periplasm] | several | - | - | -
Adenosylcobalimin transport via ton system (extermal) | Adenosylcobalamin [extraorganism] + H+ [periplasm] → H+ [cytosol] + Adenosylcobalamin [periplasm] | several | - | - | -
Aerobactin secretion (to extracellular) | Aerobactin minus Fe3 [periplasm] + H+ [periplasm] → H+ [cytosol] + Aerobactin minus Fe3 [extraorganism] | several | - | - | -
Aerobactin transport via ton system (extracellular) | arbtn-fe3 [extraorganism] + H+ [periplasm] → H+ [cytosol] + arbtn-fe3 [periplasm] | several | - | - | -
Cob(1)alamin transport via ton system (extermal) | Cob(I)alamin [extraorganism] + H+ [periplasm] → Cob(I)alamin [periplasm] + H+ [cytosol] | several | - | - | -
Coprogen transport via ton system (extracellular) | Coprogen [extraorganism] + H+ [periplasm] → H+ [cytosol] + Coprogen [periplasm] | several | - | - | -
Copper transport out via proton antiport | Cu+ [cytosol] + H+ [extraorganism] → H+ [cytosol] + Cu+ [extraorganism] | several | - | - | -
Fatty acid (dodecanoate) transport via facilitated irreversible diffusion (extracellular to periplasm) | Dodecanoate (n-C12:0) [extraorganism] → Dodecanoate (n-C12:0) [periplasm] | several | - | - | -
Ferrichrome transport via ton system (extracellular) | Ferrichrome [extraorganism] + H+ [periplasm] → H+ [cytosol] + Ferrichrome [periplasm] | several | - | - | -
Fe-enterobactin transport via ton system (extracellular) | Fe-enterobactin [extraorganism] + H+ [periplasm] → H+ [cytosol] + Fe-enterobactin [periplasm] | several | - | - | -
Ferroxamine transport via ton system (extracellular) | Generic ferrioxamine-Fe-III [extraorganism] + H+ [periplasm] → H+ [cytosol] + Generic ferrioxamine-Fe-III [periplasm] | several | - | - | -
Guanine transport via diffusion (extracellular to periplasm) | Guanine [extraorganism] ⇌ Guanine [periplasm] | several | - | - | -
Hexadecenoate transport via facilitated irreversible diffusion (extracellular to periplasm) | Hexadecenoate (n-C16:1) [extraorganism] → Hexadecenoate (n-C16:1) [periplasm] | several | - | - | -
Inosine transport via diffusion (extracellular to periplasm) | Inosine [extraorganism] ⇌ Inosine [periplasm] | several | - | - | -
KDO(2)-lipid IV A transport via vector (periplasm to extracellular) | KDO(2)-lipid IV(A) [periplasm] → KDO(2)-lipid IV(A) [extraorganism] | several | - | - | -
MaltopentaoseMaltotriose transport via diffusion (extracellular to periplasm) irreversible | Maltopentaose [extraorganism] → Maltopentaose [periplasm] | several | - | - | -
Maltotriose transport via diffusion (extracellular to periplasm) irreversible | Maltotriose C18H32O16 [extraorganism] → Maltotriose C18H32O16 [periplasm] | several | - | - | -
MaltotetraoseMaltotriose transport via diffusion (extracellular to periplasm) irreversible | Maltotetraose [extraorganism] → Maltotetraose [periplasm] | several | - | - | -
Octadecanoate transport via facilitated irreversible diffusion (extracellular to periplasm) | Octadecanoate (n-C18:0) [extraorganism] → Octadecanoate (n-C18:0) [periplasm] | several | - | - | -
Protoheme transport irreversible out via diffusion (periplasm to extracellular) | Protoheme C34H30FeN4O4 [periplasm] → Protoheme C34H30FeN4O4 [extraorganism] | several | - | - | -
Tetradecanoate transport via facilitated irreversible diffusion (extracellular to periplasm) | Tetradecanoate (n-C14:0) [extraorganism] → Tetradecanoate (n-C14:0) [periplasm] | several | - | - | -
Tetradecenoate transport via facilitated irreversible diffusion (extracellular to periplasm) | Tetradecenoate (n-C14:1) [extraorganism] → Tetradecenoate (n-C14:1) [periplasm] | several | - | - | -
Uridine transport via diffusion (extracellular to periplasm) | Uridine [extraorganism] ⇌ Uridine [periplasm] | several | - | - | -

Subsystem: Transport, Outer Membrane